One subsystem of gel_reference_model (margu2/iGEL604-GEM), a genome-scale metabolic model of an organism or community that the file does not name: 28 reactions and 2 genes.

reaction | equation | compartment | EC | gene rule | PMID
(1R)-hydroxy-(2R)-glutathionyl-1,2-dihydronaphthalene glutathione-lyase (epoxide-forming) | Glutathione + (1R,2S)-Naphthalene 1,2-oxide -> (1R)-Hydroxy-(2R)-glutathionyl-1,2-dihydronaphthalene | system | 2.5.1.18 | IB49_07410 | -
(1R)-glutathionyl-(2R)-hydroxy-1,2-dihydronaphthalene glutathione-lyase (epoxide-forming) | Glutathione + (1S,2R)-Naphthalene 1,2-oxide -> (1R)-Glutathionyl-(2R)-hydroxy-1,2-dihydronaphthalene | system | 2.5.1.18 | IB49_07410 | -
(1S)-hydroxy-(2S)-glutathionyl-1,2-dihydronaphthalene glutathione-lyase (epoxide-forming) | Glutathione + (1S,2R)-Naphthalene 1,2-oxide -> (1S)-Hydroxy-(2S)-glutathionyl-1,2-dihydronaphthalene | system | 2.5.1.18 | IB49_07410 | -
1-nitro-7-hydroxy-8-glutathionyl-7,8-dihydronaphthalene glutathione-lyase (epoxide-forming) | Glutathione + 1-Nitronaphthalene-7,8-oxide -> 1-Nitro-7-hydroxy-8-glutathionyl-7,8-dihydronaphthalene | system | 2.5.1.18 | IB49_07410 | -
1-nitro-7-glutathionyl-8-hydroxy-7,8-dihydronaphthalene glutathione-lyase (epoxide-forming) | Glutathione + 1-Nitronaphthalene-7,8-oxide -> 1-Nitro-7-glutathionyl-8-hydroxy-7,8-dihydronaphthalene | system | 2.5.1.18 | IB49_07410 | -
1-nitro-5-hydroxy-6-glutathionyl-5,6-dihydronaphthalene glutathione-lyase (epoxide-forming) | Glutathione + 1-Nitronaphthalene-5,6-oxide -> 1-Nitro-5-hydroxy-6-glutathionyl-5,6-dihydronaphthalene | system | 2.5.1.18 | IB49_07410 | -
1-nitro-5-glutathionyl-6-hydroxy-5,6-dihydronaphthalene glutathione-lyase (epoxide-forming) | Glutathione + 1-Nitronaphthalene-5,6-oxide -> 1-Nitro-5-glutathionyl-6-hydroxy-5,6-dihydronaphthalene | system | 2.5.1.18 | IB49_07410 | -
3,4-dihydro-3-hydroxy-4-S-glutathionyl bromobenzene glutathione-lyase (epoxide-forming) | Glutathione + Bromobenzene-3,4-oxide -> 3,4-Dihydro-3-hydroxy-4-S-glutathionyl bromobenzene | system | 2.5.1.18 | IB49_07410 | -
2,3-dihydro-2-S-glutathionyl-3-hydroxy bromobenzene glutathione-lyase (epoxide-forming) | Glutathione + Bromobenzene-2,3-oxide -> 2,3-Dihydro-2-S-glutathionyl-3-hydroxy bromobenzene | system | 2.5.1.18 | IB49_07410 | -
4,5-dihydro-4-hydroxy-5-S-glutathionyl-benzo[a]pyrene glutathione-lyase (epoxide-forming) | Glutathione + Benzo[a]pyrene-4,5-oxide -> 4,5-Dihydro-4-hydroxy-5-S-glutathionyl-benzo[a]pyrene | system | 2.5.1.18 | IB49_07410 | -
7,8-dihydro-7-hydroxy-8-S-glutathionyl-benzo[a]pyrene hydrolase | Glutathione + Benzo[a]pyrene-7,8-diol -> H2O + 7,8-Dihydro-7-hydroxy-8-S-glutathionyl-benzo[a]pyrene | system | 2.5.1.18 | IB49_07410 | -
S-(2,2-dichloro-1-hydroxy)ethyl-glutathione 2,2-dichloroacetaldehyde-lyase (glutathione-forming) | Glutathione + 2,2-Dichloroacetaldehyde -> S-(2,2-Dichloro-1-hydroxy)ethyl glutathione | system | 2.5.1.18 | IB49_07410 | -
1,1-dichloroethylene-epoxide:glutathione S-(chloroepoxyethyl)transferase [2-(S-glutathionyl)acetyl-chloride-forming] | Glutathione + 1,1-Dichloroethylene epoxide -> Hydrochloric acid + 2-(S-Glutathionyl)acetyl chloride | system | 2.5.1.18 | IB49_07410 | -
2-(S-glutathionyl)acetyl-chloride:glutathione 2-(S-glutathionyl)acetyltransferase | Glutathione + 2-(S-Glutathionyl)acetyl chloride -> Hydrochloric acid + 2-(S-Glutathionyl)acetyl glutathione | system | 2.5.1.18 | IB49_07410 | -
chloroacetyl-chloride:glutathione S-chloroacetyltransferase | Glutathione + Chloroacetyl chloride -> Hydrochloric acid + S-(2-Chloroacetyl)glutathione | system | 2.5.1.18 | IB49_07410 | -
trichloroethene:glutathione S-(1,2-dichlorovinyl)transferase | Glutathione + Trichloroethene -> Hydrochloric acid + S-(1,2-Dichlorovinyl)glutathione | system | 2.5.1.18 | IB49_07410 | -
trichloroethanol:NAD+ oxidoreductase | NADH + H+ + Chloral hydrate -> H2O + NAD+ + Trichloroethanol | system | 1.1.1.1 | IB49_13935 | -
1,2-dibromoethane:glutathione ethylenetransferase (episulfonium-forming) | Glutathione + H+ + 1,2-Dibromoethane -> 2 Hydrobromic acid + Glutathione episulfonium ion | system | 2.5.1.18 | IB49_07410 | -
2-bromoacetaldehyde:glutathione S-(formylmethyl)transferase | Glutathione + 2-Bromoacetaldehyde -> Hydrobromic acid + S-(Formylmethyl)glutathione | system | 2.5.1.18 | IB49_07410 | -
glutathione-S-transferase | Glutathione + Aflatoxin B1-exo-8,9-epoxide -> Aflatoxin B1exo-8,9-epoxide-GSH | system | 2.5.1.18 | IB49_07410 | -
rxn04816 | (1R,2S)-Naphthalene 1,2-oxide -> 1-Naphthol | system | - | - | -
rxn04817 | (1S,2R)-Naphthalene 1,2-oxide -> 1-Naphthol | system | - | - | -
rxn04818 | (1R,2S)-Naphthalene 1,2-oxide -> 2-Naphthol | system | - | - | -
rxn04819 | (1S,2R)-Naphthalene 1,2-oxide -> 2-Naphthol | system | - | - | -
R09431 | 4-[(Hydroxymethyl)nitrosoamino]-1-(3-pyridinyl)-1-butanone -> Formaldehyde + 4-(Nitrosoamino)-1-(3-pyridinyl)-1-butanone | system | - | - | -
R09432 | alpha-[3-[(Hydroxymethyl)nitrosoamino]propyl]-3-pyridinemethanol -> Formaldehyde + alpha-[3-(Nitrosoamino)propyl]-3-pyridinemethanol | system | - | - | -
R09433 | 4-Hydroxy-4-(methylnitrosoamino)-1-(3-pyridinyl)-1-butanone -> 4-Oxo-1-(3-pyridyl)-1-butanone + N-Nitrosomethanamine | system | - | - | -
R09434 | 1-(Methylnitrosoamino)-4-(3-pyridinyl)-1,4-butanediol -> N-Nitrosomethanamine + 5-(3-Pyridyl)-2-hydroxytetrahydrofuran | system | - | - | -

Genes: IB49_07410, IB49_13935

Subsystem: Metabolism of xenobiotics by cytochrome P450